Path2Models BMID000000141874: Carbon fixation pathways in prokaryotes
Organism: Sphaerobacter thermophilus (strain DSM 20745 / S 6022)
35 reactions and 98 genes.
The model assigns no subsystems; reactions are grouped by the KEGG pathway of their KEGG reaction, so a group may be only a fragment of its pathway. Arrows are two-way because the pipeline did not curate directions.

reaction | equation | compartment | EC | gene rule | PMID
MNXR4958_i: Succinate:CoA ligase (ADP-forming) | ADP + phosphate + succinyl-CoA(5-) <-> CoA + succinate(2-) + ATP | intracellular | 6.2.1.4, 6.2.1.5 | Sthe_1783 or Sthe_1784 | -
MNXR55430_i: Succinate:(acceptor) oxidoreductase | H(+) + succinate(2-) + FAD <-> H(+) + FADH2 + fumarate(2-) | intracellular | 1.3.5.1, 1.3.99.1 | Sthe_0996 or Sthe_0997 or Sthe_0998 or Sthe_0999 | -
MNXR2338_i: (S)-malate hydro-lyase (fumarate-forming) | H2O + fumarate(2-) <-> (S)-malate | intracellular | 4.2.1.2 | Sthe_0028 or Sthe_0070 or Sthe_2696 or MetaCyc_GHJN_70_MONOMER | -
MNXR3464_i: (S)-malate:NAD+ oxidoreductase | H(+) + NADH(2-) + oxaloacetate <-> NAD(+) + (S)-malate | intracellular | 1.1.1.299, 1.1.1.37, 1.1.1.38 | Sthe_1112 | -
MNXR14596_i: succinyl-CoA:malate CoA-transferase | succinyl-CoA(5-) + (S)-malate <-> (S)-malyl-CoA + succinate(2-) | intracellular | 2.8.3.- | Sthe_1783 or Sthe_1784 | -
MNXR7109_i: (3S)-3-carboxy-3-hydroxypropanoyl-CoA glyoxylate-lyase (acetyl-CoA-forming) | acetyl-CoA(4-) + glyoxylate <-> (S)-malyl-CoA | intracellular | 4.1.3.24 | MetaCyc_GHJN_2119_MONOMER | -
MNXR2899_i: (S)-3-Hydroxybutanoyl-CoA:NAD+ oxidoreductase | H(+) + NADH(2-) + acetoacetyl-CoA(4-) <-> (S)-3-hydroxybutanoyl-CoA(4-) + NAD(+) | intracellular | 1.1.1.157, 1.1.1.211, 1.1.1.35 | Sthe_1473 or Sthe_2923 or Sthe_0255 or Sthe_1202 | -
MNXR1863_i: (S)-3-Hydroxybutanoyl-CoA hydro-lyase | H2O + crotonoyl-CoA(4-) <-> (S)-3-hydroxybutanoyl-CoA(4-) | intracellular | 4.2.1.-, 4.2.1.116, 4.2.1.17, 4.2.1.55 | Sthe_2576 or Sthe_0823 or MetaCyc_GHJN_2567_MONOMER or MetaCyc_GHJN_2631_MONOMER or MetaCyc_GHJN_2632_MONOMER or MetaCyc_GHJN_3065_MONOMER or MetaCyc_GHJN_735_MONOMER or MetaCyc_GHJN_839_MONOMER or MetaCyc_GHJN_1512_MONOMER or MetaCyc_GHJN_1818_MONOMER or MetaCyc_GHJN_1846_MONOMER | -
MNXR3644_i: 5-methyltetrahydrofolate:NAD+ oxidoreductase | H(+) + NADH(2-) + (6R)-5,10-methylenetetrahydrofolate <-> 5-methyltetrahydrofolate(2-) + NAD(+) | intracellular | 1.5.1.20 | Sthe_2714 or MetaCyc_GHJN_2769_MONOMER | -
MNXR30609_i: isocitrate hydro-lyase (cis-aconitate-forming) | H2O + cis-aconitate(3-) <-> isocitrate(3-) | intracellular | 4.2.1.3 | Sthe_2772 | -
MNXR31729_i: Isocitrate:NADP+ oxidoreductase (decarboxylating) | CO(2) + 2-oxoglutarate + NADPH <-> NADP(+) + isocitrate(3-) | intracellular | 1.1.1.42 | Sthe_1662 | -
MNXR3642_i: 5,10-methylenetetrahydrofolate:NADP+ oxidoreductase | (6R)-5,10-methylenetetrahydrofolate + NADP(+) <-> (6R)-5,10-methenyltetrahydrofolate + NADPH | intracellular | 1.5.1.5 | Sthe_1304 or MetaCyc_GHJN_1335_MONOMER | -
MNXR3641_i: 5,10-Methenyltetrahydrofolate 5-hydrolase (decyclizing) | H2O + (6R)-5,10-methenyltetrahydrofolate <-> H(+) + 10-formyltetrahydrofolate(2-) | intracellular | 3.5.4.9, 6.3.4.3 | Sthe_1304 or MetaCyc_GHJN_1335_MONOMER | -
MNXR2319_i: Formate:tetrahydrofolate ligase (ADP-forming) | ATP + formate + (6S)-5,6,7,8-tetrahydrofolate <-> 10-formyltetrahydrofolate(2-) + ADP + phosphate | intracellular | 3.5.4.9, 6.3.4.3 | Sthe_1305 or Sthe_1363 or Sthe_1572 or MetaCyc_GHJN_1336_MONOMER | -
MNXR6148_i: formate:NADP+ oxidoreductase | formate + NADP(+) <-> CO(2) + NADPH | intracellular | 1.2.1.2, 1.2.1.43 | Sthe_1651 or Sthe_2474 or Sthe_2475 or Sthe_2476 or Sthe_3388 or MetaCyc_GHJN_3449_MONOMER | -
MNXR8397_i: carbon-monoxide,water:ferredoxin oxidoreductase | CO(2) + reduced ferredoxin <-> oxidized ferredoxin + H2O + carbon monoxide(1+) | intracellular | 1.2.7.4 | Sthe_0231 or Sthe_1398 or Sthe_1400 or Sthe_2308 or Sthe_2309 or Sthe_2776 or Sthe_2777 or Sthe_2778 or Sthe_2812 or Sthe_2813 | -
MNXR56605_i: pyruvate:ferredoxin 2-oxidoreductase (CoA-acetylating) | H(+) + CO(2) + reduced ferredoxin + acetyl-CoA(4-) <-> CoA + oxidized ferredoxin + pyruvate | intracellular | 1.2.7.-, 1.2.7.1 | Sthe_0229 or Sthe_0230 or Sthe_1933 or Sthe_1934 or Sthe_1935 or Sthe_2121 or Sthe_3132 or Sthe_3133 or Sthe_3224 or Sthe_3225 or Sthe_3226 or Sthe_3478 | -
MNXR3972_i: 2-oxoglutarate:ferredoxin oxidoreductase (decarboxylating) | 2 H(+) + CO(2) + 2 reduced ferredoxin + succinyl-CoA(5-) <-> CoA + 2 oxidized ferredoxin + 2-oxoglutarate | intracellular | 1.2.7.3 | Sthe_2057 or Sthe_2058 or Sthe_3478 | -
MNXR4389_i: ATP:pyruvate,phosphate phosphotransferase | pyruvate + ATP + phosphate <-> H(+) + diphosphate(3-) + AMP + phosphoenolpyruvate | intracellular | 2.7.9.1 | Sthe_0770 or MetaCyc_GHJN_782_MONOMER | -
MNXR4414_i: ATP:pyruvate,water phosphotransferase | H2O + pyruvate + ATP <-> 2 H(+) + AMP + phosphoenolpyruvate + phosphate | intracellular | 2.7.9.2 | Sthe_2817 or Sthe_2818 or Sthe_1938 or MetaCyc_GHJN_2874_MONOMER | -
MNXR4381_i: phosphate:oxaloacetate carboxy-lyase (adding phosphate;phosphoenolpyruvate-forming) | H(+) + oxaloacetate + phosphate <-> CO(2) + H2O + phosphoenolpyruvate | intracellular | 4.1.1.31 | Sthe_1319 | -
MNXR453_i: Acetate:CoA ligase (AMP-forming) | diphosphate(3-) + AMP + acetyl-CoA(4-) <-> CoA + acetate + ATP | intracellular | 6.2.1.1 | Sthe_1581 or Sthe_2025 or Sthe_2381 or Sthe_3523 or MetaCyc_GHJN_1627_MONOMER | -
MNXR390_i: ATP:acetate phosphotransferase | acetyl phosphate(2-) + ADP <-> acetate + ATP | intracellular | 2.7.2.1, 2.7.2.15 | - | -
MNXR9356_i: 3-hydroxypropionate:CoA ligase (AMP-forming) | diphosphate(3-) + 3-hydroxypropanoyl-CoA(4-) + AMP <-> CoA + ATP + 3-hydroxypropanoate | intracellular | 6.2.1.36 | MetaCyc_GHJN_1627_MONOMER | -
MNXR8993_i: 3-hydroxypropionate:NADP+ oxidoreductase | H(+) + 3-oxopropanoate + NADPH <-> NADP(+) + 3-hydroxypropanoate | intracellular | 1.1.1.-, 1.1.1.298 | MetaCyc_GHJN_3190_MONOMER | -
MNXR4112_i: Pyruvate:carbon-dioxide ligase (ADP-forming) | pyruvate + ATP + bicarbonate <-> H(+) + oxaloacetate + ADP + phosphate | intracellular | 6.4.1.1 | Sthe_2821 or MetaCyc_GHJN_2877_MONOMER | -
MNXR389_i: acetyl-CoA:oxaloacetate C-acetyltransferase [(pro-S)-carboxymethyl-forming, ADP-phosphorylating] | CoA + citrate + ATP <-> acetyl-CoA(4-) + oxaloacetate + ADP + phosphate | intracellular | 2.3.3.8, 4.1.3.6 | Sthe_3481 or Sthe_2064 | -
MNXR341_i: Acetyl-CoA:acetyl-CoA C-acetyltransferase | CoA + acetoacetyl-CoA(4-) <-> 2 acetyl-CoA(4-) | intracellular | 2.3.1.16, 2.3.1.9 | Sthe_0112 | -
MNXR358_i: Acetyl-CoA:carbon-dioxide ligase (ADP-forming) | H(+) + malonyl-CoA(5-) + ADP + phosphate <-> acetyl-CoA(4-) + ATP + bicarbonate | intracellular | 6.4.1.2 | Sthe_0376 or Sthe_0790 or Sthe_1106 or Sthe_1839 or Sthe_1840 or Sthe_2814 or Sthe_2820 or Sthe_2003 | -
MNXR4502_i: acetyl-CoA:phosphate acetyltransferase | CoA + acetyl phosphate(2-) <-> acetyl-CoA(4-) + phosphate | intracellular | 2.3.1.8 | - | -
MNXR7118_i: (3S)-citryl-CoA oxaloacetate-lyase (acetyl-CoA-forming) | acetyl-CoA(4-) + oxaloacetate <-> (3S)-citryl-CoA(6-) | intracellular | 4.1.3.34 | MetaCyc_GHJN_2119_MONOMER | -
MNXR443_i: citrate hydro-lyase (cis-aconitate-forming) | H2O + cis-aconitate(3-) <-> citrate | intracellular | 4.2.1.3, 4.2.1.4 | Sthe_2772 or MetaCyc_GHJN_2828_MONOMER | -
MNXR3604_i: (R)-Methylmalonyl-CoA CoA-carbonylmutase | succinyl-CoA(5-) <-> (R)-methylmalonyl-CoA(5-) | intracellular | 5.4.99.2 | Sthe_1205 or Sthe_1206 or Sthe_2008 | -
MNXR3601_i: Methylmalonyl-CoA epimerase | (R)-methylmalonyl-CoA(5-) <-> (S)-methylmalonyl-CoA(5-) | intracellular | 5.1.99.1 | Sthe_2009 | -
MNXR4458_i: 3-Hydroxypropionyl-CoA hydro-lyase | H2O + acryloyl-CoA(4-) <-> 3-hydroxypropanoyl-CoA(4-) | intracellular | 4.2.1.116, 4.2.1.17 | Sthe_2576 or MetaCyc_GHJN_839_MONOMER | -

Genes: Sthe_1581, Sthe_2025, Sthe_2381, Sthe_3523, MetaCyc_GHJN_1627_MONOMER, Sthe_1783, Sthe_1784, Sthe_0028, Sthe_0070, Sthe_2696, MetaCyc_GHJN_70_MONOMER, Sthe_2772, MetaCyc_GHJN_2828_MONOMER, Sthe_1112, Sthe_1473, Sthe_2923, Sthe_0255, Sthe_1202, Sthe_2576, Sthe_0823, MetaCyc_GHJN_2567_MONOMER, MetaCyc_GHJN_2631_MONOMER, MetaCyc_GHJN_2632_MONOMER, MetaCyc_GHJN_3065_MONOMER, MetaCyc_GHJN_735_MONOMER, MetaCyc_GHJN_839_MONOMER, MetaCyc_GHJN_1512_MONOMER, MetaCyc_GHJN_1818_MONOMER, MetaCyc_GHJN_1846_MONOMER, Sthe_0112, Sthe_1205, Sthe_1206, Sthe_2008, Sthe_2009, Sthe_0770, MetaCyc_GHJN_782_MONOMER, Sthe_2817, Sthe_2818, Sthe_1938, MetaCyc_GHJN_2874_MONOMER, Sthe_0376, Sthe_0790, Sthe_1106, Sthe_1839, Sthe_1840, Sthe_2814, Sthe_2820, Sthe_2003, Sthe_0996, Sthe_0997, Sthe_0998, Sthe_0999, Sthe_2714, MetaCyc_GHJN_2769_MONOMER, Sthe_1304, MetaCyc_GHJN_1335_MONOMER, Sthe_1305, Sthe_1363, Sthe_1572, MetaCyc_GHJN_1336_MONOMER, Sthe_0231, Sthe_1398, Sthe_1400, Sthe_2308, Sthe_2309, Sthe_2776, Sthe_2777, Sthe_2778, Sthe_2812, Sthe_2813, Sthe_0229, Sthe_0230, Sthe_1933, Sthe_1934, Sthe_1935, Sthe_2121, Sthe_3132, Sthe_3133, Sthe_3224, Sthe_3225, Sthe_3226, Sthe_3478, Sthe_3481, Sthe_2064, Sthe_1319, Sthe_2821, MetaCyc_GHJN_2877_MONOMER, Sthe_1662, Sthe_2057, Sthe_2058, Sthe_1651, Sthe_2474, Sthe_2475, Sthe_2476, Sthe_3388, MetaCyc_GHJN_3449_MONOMER, MetaCyc_GHJN_2119_MONOMER, MetaCyc_GHJN_3190_MONOMER